One subsystem of Path2Models BMID000000140491, a genome-scale metabolic model of Streptococcus pneumoniae serotype 2 (strain D39 / NCTC 7466): 2 reactions and 3 genes.
The model assigns no subsystems; reactions are grouped by the KEGG pathway of their KEGG reaction, so a group may be only a fragment of its pathway. Arrows are two-way because the pipeline did not curate directions.

- H(+) + NADH(2-) + acetyl-CoA(4-) <=> CoA + acetaldehyde + NAD(+) in the intracellular. acetaldehyde:NAD+ oxidoreductase (CoA-acetylating) (EC 1.2.1.10), encoded by SPD_1834 or MetaCyc_GIX6_1834_MONOMER.
- (3E)-2-oxohex-3-enedioate <=> (3E)-2-oxohex-3-enedioate in the intracellular. R03966 (EC 5.3.2.-, 5.3.2.6), encoded by SPD_0903.

Subsystem: Dioxin degradation